Phenylethylamine Metabolism (SMP0469283)

Organism: Ochrobactrum anthropi ATCC 49188
Category: Metabolite Pathway / Metabolic
Propagated by homology from SMP0002041

Description:
The process of phenylethylamine metabolism starts with 2-phenylethylamine interacting with an oxygen molecule and a water molecule in the periplasmic space through a phenylethylamine oxidase. This reaction results in the release of a hydrogen peroxide, ammonium and phenylacetaldehyde. Phenylacetaldehyde is introduced into the cytosol and degraded into phenylacetate by reaction with a phenylacetaldehyde dehydrogenase. This reaction involves phenylacetaldehyde interacting with NAD, and a water molecule and then resulting in the release of NADH, and 2 hydrogen ion. Phenylacetate is then degraded. The first step involves phenylacetate interacting with an coenzyme A and an ATP driven phenylacetate-CoA ligase resulting in the release of a AMP, a diphosphate and a phenylacetyl-CoA. This resulting compound the interacts with a hydrogen ion, NADPH, and oxygen molecule through a ring 1,2-phenylacetyl-CoA epoxidase protein complex resulting in the release of a water molecule, an NADP and a 2-(1,2-epoxy-1,2-dihydrophenyl)acetyl-CoA. This compound is then metabolized by a ring 1,2 epoxyphenylacetyl-CoA isomerase resulting in a 2-oxepin-2(3H)-ylideneacetyl-CoA. This compound is then hydrolated through a oxepin-CoA hydrolase resulting in a 3-oxo-5,6-didehydrosuberyl-CoA semialdehyde. This commpound then interacts with a water molecule and NADP driven 3-oxo-5,6-dehydrosuberyl-CoA semialadehyde dehydrogenase resulting in 2 hydrogen ions, a NADPH and a 3-oxo-5,6-didehydrosuberyl-CoA. The resulting compound interacts with a coenzyme A and a 3-oxo-5,6 dehydrosuberyl-CoA thiolase resulting in an acetyl-CoA and a 2,3-didehydroadipyl-CoA. This resulting compound is the hydrated by a 2,3-dehydroadipyl-CoA hydratas resulting in a 3-hydroxyadipyl-CoA whuch is dehydrogenated through an NAD driven 3-hydroxyadipyl-CoA dehydrogenase resulting in a NADH, a hydrogen ion and a 3-oxoadipyl-CoA. The latter compound then interacts with conezyme A through a beta-ketoadipyl-CoA thiolase resulting in an acetyl-CoA and a succinyl-CoA. The succinyl-CoA is then integrated into the TCA cycle.